Pathway: Biosynthesis of cofactors - Vibrio antiquarius (part 1 of 2)
KEGG pathway vex01240
Organism: Vibrio antiquarius (Prokaryotes > Bacteria > other Gammaproteobacteria > Vibrio)
Projected from a reference pathway through KEGG orthologs, so not all of it need apply to this organism.
Class: Pathway map

[Heme biosynthesis, plants and bacteria, glutamate => heme (module M00121, complete in this genome)]
(1) L-Glutamate => L-Glutamyl-tRNA(Glu). tRNA(Glu) + L-Glutamate + ATP <=> L-Glutamyl-tRNA(Glu) + Diphosphate + AMP (R05578, EC 6.1.1.17). Catalysed by glutamyl-tRNA synthetase: VEA_004184.
(2) L-Glutamyl-tRNA(Glu) => (S)-4-Amino-5-oxopentanoate. L-Glutamyl-tRNA(Glu) + NADPH + H+ <=> (S)-4-Amino-5-oxopentanoate + tRNA(Glu) + NADP+ (R04109, EC 1.2.1.70). Catalysed by glutamyl-tRNA reductase: VEA_004204.
(3) (S)-4-Amino-5-oxopentanoate => 5-Aminolevulinate. 5-Aminolevulinate <=> (S)-4-Amino-5-oxopentanoate (R02272, EC 5.4.3.8). Catalysed by glutamate-1-semialdehyde 2,1-aminomutase: VEA_002591.
(4) 5-Aminolevulinate => Porphobilinogen. 2 5-Aminolevulinate <=> Porphobilinogen + 2 H2O (R00036, EC 4.2.1.24). Catalysed by porphobilinogen synthase: VEA_001919.
(5) Porphobilinogen => Hydroxymethylbilane. 4 Porphobilinogen + H2O <=> Hydroxymethylbilane + 4 Ammonia (R00084, EC 2.5.1.61). Catalysed by hydroxymethylbilane synthase: VEA_002106.
(6) Hydroxymethylbilane => Uroporphyrinogen III. Hydroxymethylbilane <=> Uroporphyrinogen III + H2O (R03165, EC 4.2.1.75). Catalysed by uroporphyrinogen-III synthase: VEA_002105.
(7) Uroporphyrinogen III => Coproporphyrinogen III. Uroporphyrinogen III <=> Coproporphyrinogen III + 4 CO2 (R03197, EC 4.1.1.37). Catalysed by uroporphyrinogen decarboxylase: VEA_002177.
(8) Coproporphyrinogen III => Protoporphyrinogen IX. Coproporphyrinogen III + Oxygen <=> Protoporphyrinogen IX + 2 CO2 + 2 H2O (R03220, EC 1.3.3.3). Catalysed by coproporphyrinogen III oxidase: VEA_002066. Alternatively: Coproporphyrinogen III + 2 S-Adenosyl-L-methionine <=> Protoporphyrinogen IX + 2 CO2 + 2 L-Methionine + 2 5'-Deoxyadenosine (R06895, EC 1.3.98.3). Catalysed by oxygen-independent coproporphyrinogen III oxidase: VEA_001911.
(9) Protoporphyrinogen IX => Protoporphyrin. Protoporphyrinogen IX + 3 Quinone <=> Protoporphyrin + 3 Hydroquinone (R09489, EC 1.3.5.3). Catalysed by menaquinone-dependent protoporphyrinogen oxidase: VEA_001985.
(10) Protoporphyrin => Heme. Protoporphyrin + Fe2+ <=> Heme + 2 H+ (R00310, EC 4.98.1.1). Catalysed by protoporphyrin/coproporphyrin ferrochelatase: VEA_004135.

[Cobalamin biosynthesis, cobyrinate a,c-diamide => cobalamin (module M00122, complete in this genome)]
(1) Cob(II)yrinate a,c diamide => Adenosyl cobyrinate a,c diamide. 2 ATP + 2 Cob(II)yrinate a,c diamide + [Reduced NADPH---hemoprotein reductase] <=> 2 Triphosphate + 2 Adenosyl cobyrinate a,c diamide + [Oxidized NADPH---hemoprotein reductase] (R12184, EC 2.5.1.17). Catalysed by cob(I)alamin adenosyltransferase: VEA_002985.
(2) Adenosyl cobyrinate a,c diamide => Adenosyl cobyrinate hexaamide. Adenosyl cobyrinate a,c diamide + 4 L-Glutamine + 4 ATP + 4 H2O <=> Adenosyl cobyrinate hexaamide + 4 L-Glutamate + 4 Orthophosphate + 4 ADP (R05225, EC 6.3.5.10). Catalysed by adenosylcobyric acid synthase: VEA_000116.
(3) Adenosyl cobyrinate hexaamide => Adenosyl cobinamide. ATP + Adenosyl cobyrinate hexaamide + (R)-1-Aminopropan-2-ol <=> ADP + Orthophosphate + Adenosyl cobinamide (R07302, EC 6.3.1.10). Catalysed by adenosylcobinamide-phosphate synthase: VEA_004472.
(4) Adenosyl cobinamide => Adenosyl cobinamide phosphate. Adenosyl cobinamide + ATP <=> Adenosyl cobinamide phosphate + ADP (R05221, EC 2.7.1.156). Catalysed by adenosylcobinamide kinase / adenosylcobinamide-phosphate guanylyltransferase: VEA_003691. Alternatively: Adenosyl cobinamide + GTP <=> Adenosyl cobinamide phosphate + GDP (R06558, EC 2.7.1.156). Catalysed by adenosylcobinamide kinase / adenosylcobinamide-phosphate guanylyltransferase: VEA_003691.
- Alternative to steps 3-4: Adenosyl cobyrinate hexaamide => Adenosyl cobinamide phosphate. Adenosyl cobyrinate hexaamide + D-1-Aminopropan-2-ol O-phosphate + ATP <=> Adenosyl cobinamide phosphate + ADP + Orthophosphate (R06529, EC 6.3.1.10). Catalysed by adenosylcobinamide-phosphate synthase: VEA_004472.
(5) Adenosyl cobinamide phosphate => Adenosine-GDP-cobinamide. Adenosyl cobinamide phosphate + GTP <=> Adenosine-GDP-cobinamide + Diphosphate (R05222, EC 2.7.7.62). Catalysed by adenosylcobinamide kinase / adenosylcobinamide-phosphate guanylyltransferase: VEA_003691.
(6) New starting compound: Dimethylbenzimidazole => N1-(5-Phospho-alpha-D-ribosyl)-5,6-dimethylbenzimidazole. Nicotinate D-ribonucleotide + Dimethylbenzimidazole <=> Nicotinate + N1-(5-Phospho-alpha-D-ribosyl)-5,6-dimethylbenzimidazole + H+ (R04148, EC 2.4.2.21). Catalysed by nicotinate-nucleotide--dimethylbenzimidazole phosphoribosyltransferase: VEA_003693.
(7) N1-(5-Phospho-alpha-D-ribosyl)-5,6-dimethylbenzimidazole => alpha-Ribazole. N1-(5-Phospho-alpha-D-ribosyl)-5,6-dimethylbenzimidazole + H2O <=> alpha-Ribazole + Orthophosphate (R04594, EC 3.1.3.73). Catalysed by alpha-ribazole phosphatase: VEA_003690.
(8) Adenosine-GDP-cobinamide + alpha-Ribazole => Cobamide coenzyme. Cobamide coenzyme + GMP <=> Adenosine-GDP-cobinamide + alpha-Ribazole (R05223, EC 2.7.8.26). Catalysed by adenosylcobinamide-GDP ribazoletransferase: VEA_003692.

[Riboflavin biosynthesis, plants and bacteria, GTP => riboflavin/FMN/FAD (module M00125, complete in this genome)]
(1) GTP => 2,5-Diamino-6-(5-phospho-D-ribosylamino)pyrimidin-4(3H)-one. GTP + 4 H2O <=> Formate + 2,5-Diamino-6-(5-phospho-D-ribosylamino)pyrimidin-4(3H)-one + 2 Orthophosphate (R00425, EC 3.5.4.25). Catalysed by GTP cyclohydrolase II: VEA_000986, VEA_003122; 3,4-dihydroxy 2-butanone 4-phosphate synthase / GTP cyclohydrolase II: VEA_004263.
(2) 2,5-Diamino-6-(5-phospho-D-ribosylamino)pyrimidin-4(3H)-one => 5-Amino-6-(5'-phosphoribosylamino)uracil. 2,5-Diamino-6-(5-phospho-D-ribosylamino)pyrimidin-4(3H)-one + H2O <=> 5-Amino-6-(5'-phosphoribosylamino)uracil + Ammonia (R03459, EC 3.5.4.26). Catalysed by diaminohydroxyphosphoribosylaminopyrimidine deaminase / 5-amino-6-(5-phosphoribosylamino)uracil reductase: VEA_004265.
(3) 5-Amino-6-(5'-phosphoribosylamino)uracil => 5-Amino-6-(5'-phospho-D-ribitylamino)uracil. 5-Amino-6-(5'-phospho-D-ribitylamino)uracil + NADP+ <=> 5-Amino-6-(5'-phosphoribosylamino)uracil + NADPH + H+ (R03458, EC 1.1.1.193). Catalysed by diaminohydroxyphosphoribosylaminopyrimidine deaminase / 5-amino-6-(5-phosphoribosylamino)uracil reductase: VEA_004265.
(4) 5-Amino-6-(5'-phospho-D-ribitylamino)uracil => 5-Amino-6-(1-D-ribitylamino)uracil. 5-Amino-6-(5'-phospho-D-ribitylamino)uracil + H2O <=> 5-Amino-6-(1-D-ribitylamino)uracil + Orthophosphate (R07280, EC 3.1.3.104). Catalysed by FMN hydrolase / 5-amino-6-(5-phospho-D-ribitylamino)uracil phosphatase: VEA_002114.
(5) New starting compound: D-Ribulose 5-phosphate => L-3,4-Dihydroxybutan-2-one 4-phosphate. D-Ribulose 5-phosphate <=> L-3,4-Dihydroxybutan-2-one 4-phosphate + Formate (R07281, EC 4.1.99.12). Catalysed by 3,4-dihydroxy 2-butanone 4-phosphate synthase: VEA_000572; 3,4-dihydroxy 2-butanone 4-phosphate synthase / GTP cyclohydrolase II: VEA_004263.
(6) 5-Amino-6-(1-D-ribitylamino)uracil + L-3,4-Dihydroxybutan-2-one 4-phosphate => 6,7-Dimethyl-8-(D-ribityl)lumazine. 5-Amino-6-(1-D-ribitylamino)uracil + L-3,4-Dihydroxybutan-2-one 4-phosphate <=> 6,7-Dimethyl-8-(D-ribityl)lumazine + 2 H2O + Orthophosphate (R04457, EC 2.5.1.78). Catalysed by 6,7-dimethyl-8-ribityllumazine synthase: VEA_004262.
(7) 6,7-Dimethyl-8-(D-ribityl)lumazine => Riboflavin. 2 6,7-Dimethyl-8-(D-ribityl)lumazine <=> Riboflavin + 5-Amino-6-(1-D-ribitylamino)uracil (R00066, EC 2.5.1.9). Catalysed by riboflavin synthase: VEA_003523, VEA_004264.
(8) Riboflavin => FMN. ATP + Riboflavin <=> ADP + FMN (R00549, EC 2.7.1.26). Catalysed by riboflavin kinase / FMN adenylyltransferase: VEA_004420.
(9) FMN => FAD. ATP + FMN <=> Diphosphate + FAD (R00161, EC 2.7.7.2). Catalysed by riboflavin kinase / FMN adenylyltransferase: VEA_004420.

[Menaquinone biosynthesis, chorismate (+ polyprenyl-PP) => menaquinol (module M00116, complete in this genome)]
(1) Chorismate <=> Isochorismate (R01717, EC 5.4.4.2). Catalysed by menaquinone-specific isochorismate synthase: VEA_004033.
(2) Isochorismate => 2-Succinyl-5-enolpyruvyl-6-hydroxy-3-cyclohexene-1-carboxylate. Isochorismate + 2-Oxoglutarate <=> 2-Succinyl-5-enolpyruvyl-6-hydroxy-3-cyclohexene-1-carboxylate + CO2 (R08165, EC 2.2.1.9). Catalysed by 2-succinyl-5-enolpyruvyl-6-hydroxy-3-cyclohexene-1-carboxylate synthase: VEA_004032.
(3) 2-Succinyl-5-enolpyruvyl-6-hydroxy-3-cyclohexene-1-carboxylate => (1R,6R)-6-Hydroxy-2-succinylcyclohexa-2,4-diene-1-carboxylate. 2-Succinyl-5-enolpyruvyl-6-hydroxy-3-cyclohexene-1-carboxylate <=> (1R,6R)-6-Hydroxy-2-succinylcyclohexa-2,4-diene-1-carboxylate + Pyruvate (R08166, EC 4.2.99.20). Catalysed by 2-succinyl-6-hydroxy-2,4-cyclohexadiene-1-carboxylate synthase: VEA_004031.
(4) (1R,6R)-6-Hydroxy-2-succinylcyclohexa-2,4-diene-1-carboxylate => 2-Succinylbenzoate. 2-Succinylbenzoate + H2O <=> (1R,6R)-6-Hydroxy-2-succinylcyclohexa-2,4-diene-1-carboxylate (R04031, EC 4.2.1.113). Catalysed by o-succinylbenzoate synthase: VEA_004029.
(5) 2-Succinylbenzoate => 2-Succinylbenzoyl-CoA. ATP + 2-Succinylbenzoate + CoA <=> AMP + Diphosphate + 2-Succinylbenzoyl-CoA (R04030, EC 6.2.1.26). Catalysed by o-succinylbenzoate---CoA ligase: VEA_004028.
(6) 2-Succinylbenzoyl-CoA => 1,4-Dihydroxy-2-naphthoyl-CoA. 2-Succinylbenzoyl-CoA <=> 1,4-Dihydroxy-2-naphthoyl-CoA + H2O (R07263, EC 4.1.3.36). Catalysed by naphthoate synthase: VEA_004030.
(7) 1,4-Dihydroxy-2-naphthoyl-CoA => 1,4-Dihydroxy-2-naphthoate. 1,4-Dihydroxy-2-naphthoyl-CoA + H2O <=> 1,4-Dihydroxy-2-naphthoate + CoA (R07262, EC 3.1.2.28). Catalysed by 1,4-dihydroxy-2-naphthoyl-CoA hydrolase: VEA_000180.
(8) 1,4-Dihydroxy-2-naphthoate + all-trans-Polyprenyl diphosphate => Demethylmenaquinol. all-trans-Polyprenyl diphosphate + 1,4-Dihydroxy-2-naphthoate <=> Demethylmenaquinol + Diphosphate + CO2 (R10757, EC 2.5.1.74). Catalysed by 1,4-dihydroxy-2-naphthoate polyprenyltransferase: VEA_001750.
(9) Demethylmenaquinol => Menaquinol. Demethylmenaquinol + S-Adenosyl-L-methionine <=> Menaquinol + S-Adenosyl-L-homocysteine (R09736, EC 2.1.1.163). Catalysed by demethylmenaquinone methyltransferase / 2-methoxy-6-polyprenyl-1,4-benzoquinol methylase: VEA_001927.

[Ubiquinone biosynthesis, prokaryotes, chorismate (+ polyprenyl-PP) => ubiquinol (module M00117, complete in this genome)]
(1) Chorismate <=> 4-Hydroxybenzoate. 4-Hydroxybenzoate + Pyruvate <=> Chorismate (R01302, EC 4.1.3.40). Catalysed by chorismate lyase: VEA_002145.
(2) 4-Hydroxybenzoate + all-trans-Polyprenyl diphosphate => 4-Hydroxy-3-polyprenylbenzoate. all-trans-Polyprenyl diphosphate + 4-Hydroxybenzoate <=> 4-Hydroxy-3-polyprenylbenzoate + Diphosphate (R05000, EC 2.5.1.39). Catalysed by 4-hydroxybenzoate polyprenyltransferase: VEA_002146.
(3) 4-Hydroxy-3-polyprenylbenzoate => 2-Polyprenylphenol. 2-Polyprenylphenol + CO2 <=> 4-Hydroxy-3-polyprenylbenzoate (R04985, EC 4.1.1.98). Catalysed by 4-hydroxy-3-polyprenylbenzoate decarboxylase: VEA_002100; flavin prenyltransferase: VEA_001687.
(4) 2-Polyprenylphenol => 2-Polyprenyl-6-hydroxyphenol. 2-Polyprenylphenol + NADPH + H+ + Oxygen <=> 2-Polyprenyl-6-hydroxyphenol + NADP+ + H2O (R08768, EC 1.14.13.240). Catalysed by 2-polyprenylphenol 6-hydroxylase: VEA_002485.
(5) 2-Polyprenyl-6-hydroxyphenol => 2-Polyprenyl-6-methoxyphenol. 2-Polyprenyl-6-hydroxyphenol + S-Adenosyl-L-methionine <=> 2-Polyprenyl-6-methoxyphenol + S-Adenosyl-L-homocysteine (R08769, EC 2.1.1.222). Catalysed by 2-polyprenyl-6-hydroxyphenyl methylase / 3-demethylubiquinone-9 3-methyltransferase: VEA_003110.
(6) 2-Polyprenyl-6-methoxyphenol => 2-Methoxy-6-all-trans-polyprenyl-1,4-benzoquinol. 2-Polyprenyl-6-methoxyphenol + Oxygen <=> 2-Methoxy-6-all-trans-polyprenyl-1,4-benzoquinol + H2O (R12658, EC 1.14.13.-). Catalysed by 2-octaprenyl-6-methoxyphenol hydroxylase: VEA_002484.
(7) 2-Methoxy-6-all-trans-polyprenyl-1,4-benzoquinol => 5-Methoxy-2-methyl-3-(all-trans-polyprenyl)benzene-1,4-diol. S-Adenosyl-L-methionine + 2-Methoxy-6-all-trans-polyprenyl-1,4-benzoquinol <=> S-Adenosyl-L-homocysteine + 5-Methoxy-2-methyl-3-(all-trans-polyprenyl)benzene-1,4-diol (R09737, EC 2.1.1.201). Catalysed by demethylmenaquinone methyltransferase / 2-methoxy-6-polyprenyl-1,4-benzoquinol methylase: VEA_001927.
(8) 5-Methoxy-2-methyl-3-(all-trans-polyprenyl)benzene-1,4-diol => 3-Demethylubiquinol. 5-Methoxy-2-methyl-3-(all-trans-polyprenyl)benzene-1,4-diol + Reduced acceptor + Oxygen <=> 3-Demethylubiquinol + Acceptor + H2O (R12067, EC 1.14.99.60). Catalysed by 3-demethoxyubiquinol 3-hydroxylase: VEA_004210.
(9) 3-Demethylubiquinol => Ubiquinol. S-Adenosyl-L-methionine + 3-Demethylubiquinol <=> S-Adenosyl-L-homocysteine + Ubiquinol (R12657, EC 2.1.1.64). Catalysed by 2-polyprenyl-6-hydroxyphenyl methylase / 3-demethylubiquinone-9 3-methyltransferase: VEA_003110.

[Tetrahydrofolate biosynthesis, GTP => THF (module M00126, complete in this genome)]
(1) GTP => Formamidopyrimidine nucleoside triphosphate. GTP + H2O <=> Formamidopyrimidine nucleoside triphosphate (R00428, EC 3.5.4.16). Catalysed by GTP cyclohydrolase IA: VEA_000481.
(2) Formamidopyrimidine nucleoside triphosphate => 2,5-Diaminopyrimidine nucleoside triphosphate. Formamidopyrimidine nucleoside triphosphate + H2O <=> 2,5-Diaminopyrimidine nucleoside triphosphate + Formate (R05046, EC 3.5.4.16). Catalysed by GTP cyclohydrolase IA: VEA_000481.
(3) 2,5-Diaminopyrimidine nucleoside triphosphate <=> 2,5-Diamino-6-(5'-triphosphoryl-3',4'-trihydroxy-2'-oxopentyl)-amino-4-oxopyrimidine (R05048, EC 3.5.4.16). Catalysed by GTP cyclohydrolase IA: VEA_000481.
(4) 2,5-Diamino-6-(5'-triphosphoryl-3',4'-trihydroxy-2'-oxopentyl)-amino-4-oxopyrimidine => 7,8-Dihydroneopterin 3'-triphosphate. 7,8-Dihydroneopterin 3'-triphosphate + H2O <=> 2,5-Diamino-6-(5'-triphosphoryl-3',4'-trihydroxy-2'-oxopentyl)-amino-4-oxopyrimidine (R04639, EC 3.5.4.16). Catalysed by GTP cyclohydrolase IA: VEA_000481.
(5) 7,8-Dihydroneopterin 3'-triphosphate => Dihydroneopterin phosphate. 7,8-Dihydroneopterin 3'-triphosphate + H2O <=> Dihydroneopterin phosphate + Diphosphate (R04638, EC 3.6.1.67). Catalysed by dihydroneopterin triphosphate diphosphatase: VEA_000271.
(6) Dihydroneopterin phosphate => 7,8-Dihydroneopterin. Reaction R04621. No gene is listed for this step.
- Alternative to steps 5-6: 7,8-Dihydroneopterin 3'-triphosphate => 7,8-Dihydroneopterin. 7,8-Dihydroneopterin 3'-triphosphate + 3 H2O <=> 7,8-Dihydroneopterin + 3 Orthophosphate (R04620, EC 3.1.3.1). Catalysed by alkaline phosphatase: VEA_002902; alkaline phosphatase D: VEA_003734.
(7) 7,8-Dihydroneopterin => 6-(Hydroxymethyl)-7,8-dihydropterin. 7,8-Dihydroneopterin <=> Glycolaldehyde + 6-(Hydroxymethyl)-7,8-dihydropterin (R03504, EC 4.1.2.25). Catalysed by 7,8-dihydroneopterin aldolase/epimerase/oxygenase: VEA_001617.
(8) 6-(Hydroxymethyl)-7,8-dihydropterin => 6-Hydroxymethyl-7,8-dihydropterin diphosphate. ATP + 6-(Hydroxymethyl)-7,8-dihydropterin <=> AMP + 6-Hydroxymethyl-7,8-dihydropterin diphosphate (R03503, EC 2.7.6.3). Catalysed by 2-amino-4-hydroxy-6-hydroxymethyldihydropteridine diphosphokinase: VEA_001616, VEA_002562.
(9) From the product of step 7: 6-(Hydroxymethyl)-7,8-dihydropterin => Dihydropteroate. 6-(Hydroxymethyl)-7,8-dihydropterin + 4-Aminobenzoate <=> Dihydropteroate + H2O (R03066, EC 2.5.1.15). Catalysed by dihydropteroate synthase: VEA_002604.
(10) From the product of step 8: 6-Hydroxymethyl-7,8-dihydropterin diphosphate => Dihydropteroate. 6-Hydroxymethyl-7,8-dihydropterin diphosphate + 4-Aminobenzoate <=> Diphosphate + Dihydropteroate (R03067, EC 2.5.1.15). Catalysed by dihydropteroate synthase: VEA_002604.
(11) Dihydropteroate => Dihydrofolate. ATP + Dihydropteroate + L-Glutamate <=> ADP + Orthophosphate + Dihydrofolate (R02237, EC 6.3.2.12, 6.3.2.17). Catalysed by dihydrofolate synthase / folylpolyglutamate synthase: VEA_002876.
(12) Dihydrofolate <=> Tetrahydrofolate. Tetrahydrofolate + NAD+ <=> Dihydrofolate + NADH + H+ (R00936, EC 1.5.1.3). Catalysed by dihydrofolate reductase: VEA_001668. Alternatively: Tetrahydrofolate + NADP+ <=> Dihydrofolate + NADPH + H+ (R00939, EC 1.5.1.3). Catalysed by dihydrofolate reductase: VEA_001668.

[Thiamine biosynthesis, prokaryotes, AIR (+ DXP/tyrosine) => TMP/TPP (module M00127, complete in this genome)]
(1) Sulfur-carrier protein => Adenylyl-[sulfur-carrier protein]. Sulfur-carrier protein + ATP <=> Adenylyl-[sulfur-carrier protein] + Diphosphate (R07459, EC 2.7.7.73). Catalysed by sulfur carrier protein ThiS adenylyltransferase: VEA_002074.
(2) Adenylyl-[sulfur-carrier protein] => Thiocarboxy-[sulfur-carrier protein]. [Enzyme]-S-sulfanylcysteine + Adenylyl-[sulfur-carrier protein] + Reduced acceptor <=> AMP + Thiocarboxy-[sulfur-carrier protein] + [Enzyme]-cysteine + Acceptor (R07461, EC 2.8.1.4). Catalysed by tRNA uracil 4-sulfurtransferase: VEA_004253.
(3) New starting compound: L-Tyrosine => Iminoglycine. L-Tyrosine + S-Adenosyl-L-methionine + Reduced acceptor <=> Iminoglycine + 4-Cresol + 5'-Deoxyadenosine + L-Methionine + Acceptor (R10246, EC 4.1.99.19). Catalysed by 2-iminoacetate synthase: VEA_002077.
(4) 1-Deoxy-D-xylulose 5-phosphate + Iminoglycine + Thiocarboxy-[sulfur-carrier protein] => 2-[(2R,5Z)-2-Carboxy-4-methylthiazol-5(2H)-ylidene]ethyl phosphate. 1-Deoxy-D-xylulose 5-phosphate + Iminoglycine + Thiocarboxy-[sulfur-carrier protein] <=> 2-[(2R,5Z)-2-Carboxy-4-methylthiazol-5(2H)-ylidene]ethyl phosphate + Sulfur-carrier protein + 2 H2O (R10247, EC 2.8.1.10). Catalysed by thiazole synthase: VEA_002076.
(5) 2-[(2R,5Z)-2-Carboxy-4-methylthiazol-5(2H)-ylidene]ethyl phosphate => 2-(2-Carboxy-4-methylthiazol-5-yl)ethyl phosphate. Reaction R09977. No gene is listed for this step.
(6) New starting compound: Aminoimidazole ribotide => 4-Amino-2-methyl-5-(phosphooxymethyl)pyrimidine. Aminoimidazole ribotide + S-Adenosyl-L-methionine <=> 4-Amino-2-methyl-5-(phosphooxymethyl)pyrimidine + 5'-Deoxyadenosine + L-Methionine + Formate + CO (R03472, EC 4.1.99.17). Catalysed by phosphomethylpyrimidine synthase: VEA_002072.
(7) 4-Amino-2-methyl-5-(phosphooxymethyl)pyrimidine => 4-Amino-5-hydroxymethyl-2-methylpyrimidine diphosphate. ATP + 4-Amino-2-methyl-5-(phosphooxymethyl)pyrimidine <=> ADP + 4-Amino-5-hydroxymethyl-2-methylpyrimidine diphosphate (R04509, EC 2.7.4.7). Catalysed by hydroxymethylpyrimidine/phosphomethylpyrimidine kinase: VEA_000863; hydroxymethylpyrimidine kinase / phosphomethylpyrimidine kinase / thiamine-phosphate diphosphorylase: VEA_002073.
(8) 4-Amino-5-hydroxymethyl-2-methylpyrimidine diphosphate + 2-(2-Carboxy-4-methylthiazol-5-yl)ethyl phosphate => Thiamin monophosphate. 4-Amino-5-hydroxymethyl-2-methylpyrimidine diphosphate + 2-(2-Carboxy-4-methylthiazol-5-yl)ethyl phosphate <=> Thiamin monophosphate + Diphosphate + CO2 (R10712, EC 2.5.1.3). Catalysed by thiamine-phosphate pyrophosphorylase: VEA_000869; hydroxymethylpyrimidine kinase / phosphomethylpyrimidine kinase / thiamine-phosphate diphosphorylase: VEA_002073.
(9) Thiamin monophosphate => Thiamin diphosphate. ATP + Thiamin monophosphate <=> ADP + Thiamin diphosphate (R00617, EC 2.7.4.16). Catalysed by thiamine-monophosphate kinase: VEA_004260.

[Ubiquinone biosynthesis, O2-independent, prokaryotes, chorismate (+ polyprenyl-PP) => ubiquinol (module M00989, complete in this genome)]
(1) Chorismate <=> 4-Hydroxybenzoate. Reaction R01302 (VEA_002145), as in step 1 of module M00117.
(2) 4-Hydroxybenzoate + all-trans-Polyprenyl diphosphate => 4-Hydroxy-3-polyprenylbenzoate. Reaction R05000 (VEA_002146), as in step 2 of module M00117.
(3) 4-Hydroxy-3-polyprenylbenzoate => 2-Polyprenylphenol. Reaction R04985 (VEA_002100, VEA_001687), as in step 3 of module M00117.
(4) 2-Polyprenylphenol => 2-Polyprenyl-6-hydroxyphenol. 2-Polyprenylphenol + Prephenate + Acceptor <=> 2-Polyprenyl-6-hydroxyphenol + Phenylpyruvate + CO2 + Reduced acceptor (R13439, EC 1.97.1.15). Catalysed by 2-(all-trans-polyprenyl)phenol 6-hydroxylase (prephenate) UbiU: VEA_002618; 2-(all-trans-polyprenyl)phenol 6-hydroxylase (prephenate) UbiV: VEA_002617.
(5) 2-Polyprenyl-6-hydroxyphenol => 2-Polyprenyl-6-methoxyphenol. Reaction R08769 (VEA_003110), as in step 5 of module M00117.
(6) 2-Polyprenyl-6-methoxyphenol => 2-Methoxy-6-all-trans-polyprenyl-1,4-benzoquinol. 2-Polyprenyl-6-methoxyphenol + Prephenate + Acceptor <=> 2-Methoxy-6-all-trans-polyprenyl-1,4-benzoquinol + Phenylpyruvate + CO2 + Reduced acceptor (R13440, EC 1.97.1.15). Catalysed by 2-(all-trans-polyprenyl)phenol 6-hydroxylase (prephenate) UbiU: VEA_002618; 2-(all-trans-polyprenyl)phenol 6-hydroxylase (prephenate) UbiV: VEA_002617.
(7) 2-Methoxy-6-all-trans-polyprenyl-1,4-benzoquinol => 5-Methoxy-2-methyl-3-(all-trans-polyprenyl)benzene-1,4-diol. Reaction R09737 (VEA_001927), as in step 7 of module M00117.
(8) 5-Methoxy-2-methyl-3-(all-trans-polyprenyl)benzene-1,4-diol => 3-Demethylubiquinol. 5-Methoxy-2-methyl-3-(all-trans-polyprenyl)benzene-1,4-diol + Prephenate + Acceptor <=> 3-Demethylubiquinol + Phenylpyruvate + CO2 + Reduced acceptor (R13441, EC 1.97.1.15). Catalysed by 2-(all-trans-polyprenyl)phenol 6-hydroxylase (prephenate) UbiU: VEA_002618; 2-(all-trans-polyprenyl)phenol 6-hydroxylase (prephenate) UbiV: VEA_002617.
(9) 3-Demethylubiquinol => Ubiquinol. Reaction R12657 (VEA_003110), as in step 9 of module M00117.

[Pyridoxal phosphate biosynthesis, erythrose-4P => pyridoxal-P (module M00124, complete in this genome)]
(1) D-Erythrose 4-phosphate <=> 4-Phospho-D-erythronate. D-Erythrose 4-phosphate + NAD+ + H2O <=> 4-Phospho-D-erythronate + NADH + H+ (R01825, EC 1.2.1.72). Catalysed by D-erythrose 4-phosphate dehydrogenase: VEA_002471.
(2) 4-Phospho-D-erythronate <=> 2-Oxo-3-hydroxy-4-phosphobutanoate. 4-Phospho-D-erythronate + NAD+ <=> 2-Oxo-3-hydroxy-4-phosphobutanoate + NADH + H+ (R04210, EC 1.1.1.290). Catalysed by erythronate-4-phosphate dehydrogenase: VEA_002871.
(3) 2-Oxo-3-hydroxy-4-phosphobutanoate <=> O-Phospho-4-hydroxy-L-threonine. O-Phospho-4-hydroxy-L-threonine + 2-Oxoglutarate <=> 2-Oxo-3-hydroxy-4-phosphobutanoate + L-Glutamate (R05085, EC 2.6.1.52). Catalysed by phosphoserine aminotransferase: VEA_003748.
(4) O-Phospho-4-hydroxy-L-threonine => 2-Amino-3-oxo-4-phosphonooxybutyrate. O-Phospho-4-hydroxy-L-threonine + NAD+ <=> 2-Amino-3-oxo-4-phosphonooxybutyrate + NADH + H+ (R05681, EC 1.1.1.262). Catalysed by 4-hydroxythreonine-4-phosphate dehydrogenase: VEA_001664.
(5) 2-Amino-3-oxo-4-phosphonooxybutyrate => 3-Amino-2-oxopropyl phosphate. 2-Amino-3-oxo-4-phosphonooxybutyrate <=> 3-Amino-2-oxopropyl phosphate + CO2 (R07406, EC 1.1.1.262). Catalysed by 4-hydroxythreonine-4-phosphate dehydrogenase: VEA_001664.
(6) 3-Amino-2-oxopropyl phosphate => Pyridoxine phosphate. 3-Amino-2-oxopropyl phosphate + 1-Deoxy-D-xylulose 5-phosphate <=> Pyridoxine phosphate + Orthophosphate + 2 H2O (R05838, EC 2.6.99.2). Catalysed by pyridoxine 5-phosphate synthase: VEA_002500.
(7) Pyridoxine phosphate => Pyridoxal phosphate. Pyridoxine phosphate + Oxygen <=> Hydrogen peroxide + Pyridoxal phosphate (R00278, EC 1.4.3.5). Catalysed by pyridoxamine 5'-phosphate oxidase: VEA_001014.

[De novo pyrimidine biosynthesis, glutamine (+ PRPP) => UMP (module M00051, complete in this genome)]
(1) L-Glutamine => Carbamoyl phosphate. 2 ATP + L-Glutamine + HCO3- + H2O <=> 2 ADP + Orthophosphate + L-Glutamate + Carbamoyl phosphate (R00575, EC 6.3.5.5). Catalysed by carbamoyl-phosphate synthase large subunit: VEA_004478; carbamoyl-phosphate synthase small subunit: VEA_004479.
